824.5 (emmamglass/Bacterial_Pathogens_GENRE_Database): genome-scale metabolic model of Campylobacter gracilis
File 824.5.sbml in the GitHub repository emmamglass/Bacterial_Pathogens_GENRE_Database.

The model has 978 reactions, 1071 metabolites and 701 genes. Metabolites by compartment: cytosol 1028, extracellular 43.
The model file names no subsystems; reactions are grouped by the subsystem or pathway that their identifiers have in BiGG, VMH, KEGG or MetaCyc, so a group may be only a fragment of its pathway.

Subsystems (reactions, genes):
- Reactions with no subsystem: 134, 123
- Purine metabolism: 65, 73
- Pyrimidine metabolism: 45, 59
- Exchange and demand reactions: 44, 0
- Fatty acid biosynthesis: 41, 11
- Transport: 39, 0
- Arginine and proline metabolism: 22, 17
- Aminoacyl-tRNA biosynthesis: 21, 30
- Porphyrin and chlorophyll metabolism: 20, 23
- Ubiquinone and other terpenoid-quinone biosynthesis: 19, 23
- Phenylalanine, tyrosine and tryptophan biosynthesis: 18, 28
- Glycine, serine and threonine metabolism: 18, 20
- Glycolysis / Gluconeogenesis: 18, 20
- Cysteine and methionine metabolism: 18, 18
- Folate biosynthesis: 18, 15
- Valine, leucine and isoleucine biosynthesis: 17, 11
- Amino sugar and nucleotide sugar metabolism: 16, 14
- Alanine, aspartate and glutamate metabolism: 15, 20
- Glycerophospholipid metabolism: 14, 11
- Pantothenate and CoA biosynthesis: 13, 12
- Nicotinate and nicotinamide metabolism: 12, 14
- Terpenoid backbone biosynthesis: 12, 10
- Lysine biosynthesis: 12, 14
- Lipopolysaccharide biosynthesis: 12, 14
- Histidine metabolism: 12, 11
- Nitrogen metabolism: 10, 17
- Valine, leucine and isoleucine degradation: 10, 3
- Phenylalanine metabolism: 9, 13
- One carbon pool by folate: 9, 8
- Selenocompound metabolism: 9, 21
- Pentose phosphate pathway: 9, 10
- Riboflavin metabolism: 9, 7
- Vitamin B6 metabolism: 8, 6
- Starch and sucrose metabolism: 8, 14
- Peptidoglycan biosynthesis: 8, 13
- Thiamine metabolism: 8, 9
- Fructose and mannose metabolism: 7, 10
- Pyruvate metabolism: 7, 9
- Glyoxylate and dicarboxylate metabolism: 7, 15
- Citrate cycle (TCA cycle): 7, 18
- Tryptophan metabolism: 7, 6
- Carotenoid biosynthesis: 7, 2
- Chlorocyclohexane and chlorobenzene degradation: 6, 3
- Methane metabolism: 6, 11
- Glucosinolate biosynthesis: 6, 1
- Glutathione metabolism: 6, 4
- Steroid hormone biosynthesis: 5, 2
- Benzoate degradation: 5, 6
- Aminobenzoate degradation: 5, 7
- Limonene and pinene degradation: 5, 2
- Pentose and glucuronate interconversions: 4, 4
- Nitrotoluene degradation: 4, 8
- Sulfur metabolism: 4, 6
- beta-Alanine metabolism: 4, 5
- Glycerolipid metabolism: 4, 5
- Propanoate metabolism: 3, 4
- Drug metabolism - other enzymes: 3, 3
- D-Alanine metabolism: 3, 3
- Chloroalkane and chloroalkene degradation: 3, 3
- Biotin metabolism: 3, 2
- Biosynthesis of ansamycins: 3, 2
- D-Glutamine and D-glutamate metabolism: 3, 3
- Galactose metabolism: 3, 4
- Xylene degradation: 3, 2
- Styrene degradation: 3, 4
- Lysine degradation: 3, 1
- Inositol phosphate metabolism: 3, 1
- Fluorobenzoate degradation: 2, 2
- Toluene degradation: 2, 2
- molybdenum cofactor biosynthesis: 2, 6
- Taurine and hypotaurine metabolism: 2, 2
- Butirosin and neomycin biosynthesis: 2, 2
- Fatty Acid Degradation: 2, 2
- Caprolactam degradation: 2, 2
- N-Glycan biosynthesis: 2, 3
- Carbon fixation in photosynthetic organisms: 2, 2
- Ether lipid metabolism: 2, 1
- alpha-Linolenic acid metabolism: 2, 1
- Cyanoamino acid metabolism: 2, 1
- Phenylpropanoid biosynthesis: 2, 1
- D-Arginine and D-ornithine metabolism: 2, 1
- lupanine biosynthesis: 2, 0
- Steroid biosynthesis: 2, 0
- Sphingolipid metabolism: 1, 1
- Butanoate metabolism: 1, 1
- Fatty acid elongation: 1, 1
- enterobacterial common antigen biosynthesis: 1, 1
- benzoyl-CoA degradation I (aerobic): 1, 1
- Kdo transfer to lipid IVA III (Chlamydia): 1, 2
- superpathway of seleno-compound metabolism: 1, 1
- Arachidonic acid metabolism: 1, 1
- Linoleic acid metabolism: 1, 1
- S-methyl-5'-thioadenosine degradation III: 1, 1
- Zeatin biosynthesis: 1, 1
- Tyrosine metabolism: 1, 1
- 4-hydroxyphenylacetate degradation: 1, 1
- Phosphonate and phosphinate metabolism: 1, 1
- cyanate degradation: 1, 1
- citrate lyase activation: 1, 1
- Biosynthesis of unsaturated fatty acids: 1, 2
- Streptomycin biosynthesis: 1, 1
- superpathway of (Kdo)2-lipid A biosynthesis: 1, 1
- Insect hormone biosynthesis: 1, 1
- Ascorbate and aldarate metabolism: 1, 1
- superpathway of fatty acid biosynthesis initiation (E. coli): 1, 0
- superpathway of coenzyme A biosynthesis III (mammals): 1, 0
- superpathway of indole-3-acetate conjugate biosynthesis: 1, 0
- lovastatin biosynthesis: 1, 0
- stearate biosynthesis III (fungi): 1, 0
- archaetidylserine and archaetidylethanolamine biosynthesis: 1, 0
- superpathway of chorismate metabolism: 1, 0
- L-proline biosynthesis II (from arginine): 1, 0
- histamine degradation: 1, 0
- plant sterol biosynthesis: 1, 0
- iron reduction and absorption: 1, 0

Biomass reaction Biomass Reaction: 0.4 Protein biosynthesis + 0.15 RNA transcription + 0.05 DNA replication + 0.05 Lipid + 0.2 Cofactor Pool + 20 H2O + 20 ATP => Biomass + 20 ADP + 20 Phosphate